# Sulfur cycle - Serratia marcescens WW4
KEGG pathway smw01320
Organism: Serratia marcescens WW4 (Prokaryotes > Bacteria > Enterobacteria > Serratia)
The steps and any description are KEGG's general ones. This genome's genes are matched to them by orthology.
Class: Pathway map

Assimilatory sulfate reduction, sulfate => H2S (module M00176, complete in this genome):
(1) Sulfate => Adenylyl sulfate. ATP + Sulfate <=> Diphosphate + Adenylyl sulfate (R00529, EC 2.7.7.4). Catalysed by sulfate adenylyltransferase subunit 1: cysN (SMWW4_v1c07980); sulfate adenylyltransferase subunit 2: cysD (SMWW4_v1c07970).
(2) Adenylyl sulfate => 3'-Phosphoadenylyl sulfate. ATP + Adenylyl sulfate <=> ADP + 3'-Phosphoadenylyl sulfate (R00509, EC 2.7.1.25). Catalysed by adenylylsulfate kinase: cysC (SMWW4_v1c07990).
(3) 3'-Phosphoadenylyl sulfate => Sulfite. Thioredoxin + 3'-Phosphoadenylyl sulfate <=> Thioredoxin disulfide + Sulfite + Adenosine 3',5'-bisphosphate (R02021, EC 1.8.4.8). Catalysed by phosphoadenosine phosphosulfate reductase: cysH (SMWW4_v1c07940).
(4) Sulfite => Hydrogen sulfide. Hydrogen sulfide + 3 NADP+ + 3 H2O <=> Sulfite + 3 NADPH + 3 H+ (R00858, EC 1.8.1.2). Catalysed by sulfite reductase (NADPH) flavoprotein alpha-component: cysJ (SMWW4_v1c07920); sulfite reductase (NADPH) hemoprotein beta-component: cysI (SMWW4_v1c07930).

Further reactions:
* Hydrogen sulfide => L-Cysteine. O-Acetyl-L-serine + Hydrogen sulfide <=> L-Cysteine + Acetate (R00897, EC 2.5.1.47). Catalysed by cysteine synthase: SMWW4_v1c10480, cysK (SMWW4_v1c35580).
* Links Tetrathionate and Thiosulfate. Tetrathionate + 2 e- <=> 2 Thiosulfate (R10150). Catalysed by tetrathionate reductase subunit A: ttrA (SMWW4_v1c33590); tetrathionate reductase subunit B: ttrB (SMWW4_v1c33610); tetrathionate reductase subunit C: ttrC (SMWW4_v1c33600).

Modules complete in this genome:
* Cysteine biosynthesis, serine => cysteine (M00021)
* Assimilatory sulfate reduction, sulfate => H2S (M00176)
